One subsystem of AGORA2 Escherichia coli EC1849, a genome-scale metabolic model of Escherichia coli EC1849, version 2.01: 205 reactions and 76 genes (part 1 of 2).

reaction | equation | compartment | EC | gene rule | PMID
2-Acyl-1-(1-alkenyl)-sn-glycero-3-phosphate hydrolase | 2-Acyl-1-(1-Alkenyl)-Sn-Glycero-3-Phosphate + H2O <=> 1-Alkenyl-2-acylglycerol + 2 H+ + phosphate | cytosol | - | WP_001302045.1 | -
CDPcholine:1-alkenyl-2-acylglycerol cholinephosphotransferase | 1-Alkenyl-2-acylglycerol + CDPcholine <=> Choline plasmalogen + CMP + H+ | cytosol | - | WP_001295633.1 | -
Acetyl-CoA:1-alkyl-sn-glycero-3-phosphate 2-O-acetyltransferase | 1-alkyl-sn-glycerol 3-phosphate(1-) + Acetyl-CoA + H+ <=> 2-Acetyl-1-alkyl-sn-glycero-3-phosphate + CoA | cytosol | - | WP_000989419.1 or BD85_RS14650 | -
14-methyl-hexa-decanoyl-ACP[acyl-carrier-protein] transferase | 14-methyl-hexa-decanoyl-ACP + CoA <=> acyl carrier protein + fa12coa,Anteiso-C17:0 CoA Anteisoheptadecanoyl-CoA | cytosol | 2.3.1.180 | BD85_RS19190 or BD85_RS29595 or BD85_RS18470 | -
2-methylbutanoyl-CoA[acyl-carrier-protein] transferase | 2-methylbutanoyl-CoA(4-) + acyl carrier protein <=> 2-methylbutanoyl-ACP,2-methylbutyryl-ACP + CoA | cytosol | 2.3.1.180 | BD85_RS18470 or BD85_RS29595 or BD85_RS19190 | -
12-methyl-tetra-decanoyl-ACP[acyl-carrier-protein] transferase | 12-methyl-tetra-decanoyl-ACP + CoA <=> acyl carrier protein + fa4coa,Anteiso-C15:0 CoA Anteisopentadecanoyl-CoA | cytosol | 2.3.1.180 | BD85_RS18470 or BD85_RS29595 or BD85_RS19190 | -
2-methylpropionyl-CoA[acyl-carrier-protein] transferase | acyl carrier protein + isobutyryl-CoA(4-) <=> 2-methylpropionyl-ACP,isobutyryl-ACP + CoA | cytosol | 2.3.1.180 | BD85_RS18470 or BD85_RS29595 or BD85_RS19190 | -
14-methyl-pentadecanoyl-ACP[acyl-carrier-protein] transferase | 14-methyl-pentadecanoyl-ACP + CoA <=> acyl carrier protein + fa6coa,Iso-C16:0 CoA Isohexadecanoyl-CoA | cytosol | 2.3.1.180 | BD85_RS18470 or BD85_RS29595 or BD85_RS19190 | -
15-methyl-hexa-decanoyl-ACP[acyl-carrier-protein] transferase | 15-methyl-hexa-decanoyl-ACP + CoA <=> acyl carrier protein + fa11coa, Iso-C17:0 CoA Isoheptadecanoyl-CoA | cytosol | 2.3.1.180 | BD85_RS29595 or BD85_RS19190 or BD85_RS18470 | -
13-methyl-tetra-decanoyl-ACP[acyl-carrier-protein] transferase | 13-methyl-tetra-decanoyl-ACP + CoA <=> acyl carrier protein + fa3coa,Iso-C15:0 CoA Isopentadecanoyl-CoA | cytosol | 2.3.1.180 | BD85_RS29595 or BD85_RS19190 or BD85_RS18470 | -
12-methyl-tridecanoyl-ACP[acyl-carrier-protein] transferase | 12-methyl-tridecanoyl-ACP + CoA <=> acyl carrier protein + fa1coa,Iso-C14:0 CoA Isotetradecanoyl-CoA | cytosol | 2.3.1.180 | BD85_RS18470 or BD85_RS29595 or BD85_RS19190 | -
3-methylbutanoyl-CoA[acyl-carrier-protein] transferase | acyl carrier protein + Isovaleryl-CoA <=> 3-methylbutanoyl-ACP,isovaleryl-ACP + CoA | cytosol | 2.3.1.180 | BD85_RS29595 or BD85_RS19190 or BD85_RS18470 | -
hexadecanoyl-ACP[acyl-carrier-protein] transferase | CoA + Palmitoyl-ACP (n-C16:0ACP) <=> acyl carrier protein + Palmitoyl-CoA (n-C16:0CoA) | cytosol | 2.3.1.180 | BD85_RS18470 or BD85_RS29595 or BD85_RS19190 | -
stearyl-ACP[acyl-carrier-protein] transferase | CoA + Octadecanoyl-ACP (n-C18:0ACP) <=> acyl carrier protein + Stearoyl-CoA (n-C18:0CoA) | cytosol | 2.3.1.180 | BD85_RS29595 or BD85_RS19190 or BD85_RS18470 | -
tetradecanoyl-ACP[acyl-carrier-protein] transferase | CoA + Myristoyl-ACP (n-C14:0ACP) <=> acyl carrier protein + Tetradecanoyl-CoA (n-C14:0CoA) | cytosol | 2.3.1.180 | BD85_RS29595 or BD85_RS19190 or BD85_RS18470 | -
myristoyl-1-acylglycerol-3-phosphate O-acyltransferase | 1-tetradecanoyl-sn-glycerol 3-phosphate + Tetradecanoyl-CoA (n-C14:0CoA) => CoA + 1,2-ditetradecanoyl-sn-glycerol 3-phosphate | cytosol | 2.3.1.51 | BD85_RS07450 or WP_000965712.1 | -
CDP-diacylglycerol synthetase (n-C14:0) | CTP + H+ + 1,2-ditetradecanoyl-sn-glycerol 3-phosphate => CDP-1,2-ditetradecanoylglycerol + Diphosphate | cytosol | 2.7.7.41 | WP_000890958.1 or BD85_RS24095 or BD85_RS16335 or WP_000922446.1 | -
CDP-Diacylglycerol pyrophostatase (n-C14:0) | CDP-1,2-ditetradecanoylglycerol + H2O => CMP + 2 H+ + 1,2-ditetradecanoyl-sn-glycerol 3-phosphate | cytosol | 3.6.1.26 | BD85_RS02755 or WP_000708998.1 | -
Phosphatidylglycerol synthase (n-C14:0) | CDP-1,2-ditetradecanoylglycerol + Glycerol 3-phosphate => CMP + H+ + Phosphatidylglycerophosphate (ditetradecanoyl, n-C14:0) | cytosol | 2.7.8.5 | WP_001160187.1 or BD85_RS16340 or BD85_RS13660 | -
phosphatidylglycerol phosphate phosphatase (n-C14:0) | H2O + Phosphatidylglycerophosphate (ditetradecanoyl, n-C14:0) => Phosphatidylglycerol (ditetradecanoyl, n-C14:0) + phosphate | cytosol | 3.1.3.27 | (BD85_RS22735 or WP_000154043.1) or (BD85_RS16770 or WP_001256538.1) | -
myristoyl-cardiolipin synthase | 2 Phosphatidylglycerol (ditetradecanoyl, n-C14:0) <=> cardiolipin (tetratetradecanoyl, n-C14:0) + Glycerol | cytosol | 2.7.8.- | BD85_RS17270 or BD85_RS20820 | -
palmitoyl-cardiolipin synthase | 2 Phosphatidylglycerol (dihexadecanoyl, n-C16:0) <=> cardiolipin (tetrahexadecanoyl, n-C16:0) + Glycerol | cytosol | 2.7.8.- | BD85_RS20820 or BD85_RS17270 | -
stearoyl-cardiolipin synthase | 2 Phosphatidylglycerol (dioctadecanoyl, n-C18:0) <=> cardiolipin (tetraoctadecanoyl, n-C18:0) + Glycerol | cytosol | 2.7.8.- | BD85_RS17270 or BD85_RS20820 | -
anteisopentadecanoyl-cardiolipin synthase | 2 Phosphatidylglycerol (12-methyl-tetradecanoyl, anteiso-C15) <=> cardiolipin (12-methyl-tetradecanoyl, anteiso-C15) + Glycerol | cytosol | 2.7.8.- | BD85_RS20820 or BD85_RS17270 | -
anteisoheptadecanoyl-cardiolipin synthase | 2 Phosphatidylglycerol (14-methyl-hexadecanoyl, anteiso-C17) <=> cardiolipin (14-methyl-hexadecanoyl, anteiso-C17) + Glycerol | cytosol | 2.7.8.- | BD85_RS20820 or BD85_RS17270 | -
isotetradecanoyl-cardiolipin synthase | 2 Phosphatidylglycerol (12-methyltridecanoyl, iso-C14) <=> cardiolipin (12-methyl-tridecanoyl, iso-C14) + Glycerol | cytosol | 2.7.8.- | BD85_RS20820 or BD85_RS17270 | -
isopentadecanoyl-cardiolipin synthase | 2 Phosphatidylglycerol (13-methyltetradecanoyl, iso-C15) <=> cardiolipin (13-methyl-tetradecanoyl, iso-C15) + Glycerol | cytosol | 2.7.8.- | BD85_RS17270 or BD85_RS20820 | -
isohexadecanoyl-cardiolipin synthase | 2 Phosphatidylglycerol (14-methylpentadecanoyl, iso-C16) <=> cardiolipin (14-methyl-pentadecanoyl, iso-C16) + Glycerol | cytosol | 2.7.8.- | BD85_RS17270 or BD85_RS20820 | -
isoheptadecanoyl-cardiolipin synthase | 2 Phosphatidylglycerol (15-methyl-hexadecanoyl, iso-C17) <=> cardiolipin (15-methyl-hexadecanoyl, iso-C17) + Glycerol | cytosol | 2.7.8.- | BD85_RS20820 or BD85_RS17270 | -
Glycerol dehydrogenase | Glycerol + NAD+ => glycerone + H+ + NADH | cytosol | 1.1.1.6 | (BD85_RS02595 or BD85_RS21915 or WP_000374012.1) or (BD85_RS02595 or BD85_RS21915 or WP_000374012.1) | -
Glycerol Kinase | ATP + Glycerol => ADP + Glycerol 3-phosphate + H+ | cytosol | 2.7.1.30 | WP_000136788.1 or BD85_RS02715 | -
glycerol-3-phosphate acyltransferase (C12:0) | Dodecanoyl-ACP (n-C12:0ACP) + Glycerol 3-phosphate => 1-acyl-sn-glycerol 3-phosphate(2-) + acyl carrier protein | cytosol | 2.3.1.15 | (BD85_RS02120 or WP_001272796.1) or (BD85_RS18480 and BD85_RS07265) | -
1-tetradecanoyl-sn-glycerol 3-phosphate O-acyltransferase (n-C12:0) | 1-acyl-sn-glycerol 3-phosphate(2-) + Dodecanoyl-ACP (n-C12:0ACP) => acyl carrier protein + 1,2-didodecanoyl-sn-glycerol 3-phosphate | cytosol | 2.3.1.51 | WP_000965712.1 or BD85_RS07450 | -
CDP-diacylglycerol synthetase (n-C12:0) | CTP + H+ + 1,2-didodecanoyl-sn-glycerol 3-phosphate => CDP-1,2-didodecanoylglycerol + Diphosphate | cytosol | 2.7.7.41 | WP_000922446.1 or BD85_RS16335 or BD85_RS24095 or WP_000890958.1 | -
CDP-Diacylglycerol pyrophostatase (n-C12:0) | CDP-1,2-didodecanoylglycerol + H2O => CMP + 2 H+ + 1,2-didodecanoyl-sn-glycerol 3-phosphate | cytosol | 3.6.1.26 | WP_000708998.1 or BD85_RS02755 | -
Phosphatidylglycerol synthase (n-C12:0) | CDP-1,2-didodecanoylglycerol + Glycerol 3-phosphate => CMP + H+ + Phosphatidylglycerophosphate (didodecanoyl, n-C12:0) | cytosol | 2.7.8.5 | BD85_RS13660 or WP_001160187.1 or BD85_RS16340 | -
phosphatidylglycerol phosphate phosphatase (n-C14:0) | H2O + Phosphatidylglycerophosphate (didodecanoyl, n-C12:0) => Phosphatidylglycerol (didodecanoyl, n-C12:0) + phosphate | cytosol | 3.1.3.27 | (BD85_RS22735 or WP_000154043.1) or (BD85_RS16770 or WP_001256538.1) | -
Phosphatidylserine syntase (n-C12:0) | CDP-1,2-didodecanoylglycerol + L-serine => CMP + H+ + phosphatidylserine (didodecanoyl, n-C12:0) | cytosol | 2.7.8.8 | BD85_RS09460 | -
Phosphatidylserine decarboxylase (n-C12:0) | H+ + phosphatidylserine (didodecanoyl, n-C12:0) => CO2 + phosphatidylethanolamine (didodecanoyl, n-C12:0) | cytosol | 4.1.1.65 | BD85_RS01455 | -
Lysophospholipase L1 (2-acylglycerophosphotidate, n-C12:0) | 1-acyl-sn-glycerol 3-phosphate(2-) + H2O => laurate + Glycerol 3-phosphate + H+ | cytosol | 3.1.1.5 | WP_000487652.1 or BD85_RS03195 | -
glycerol-3-phosphate acyltransferase (C14:0) | Glycerol 3-phosphate + Myristoyl-ACP (n-C14:0ACP) => 1-tetradecanoyl-sn-glycerol 3-phosphate + acyl carrier protein | cytosol | 2.3.1.15 | (BD85_RS02120 or WP_001272796.1) or (BD85_RS07265 and BD85_RS18480) | -
1-tetradecanoyl-sn-glycerol 3-phosphate O-acyltransferase (n-C14:0) | 1-tetradecanoyl-sn-glycerol 3-phosphate + Myristoyl-ACP (n-C14:0ACP) => acyl carrier protein + 1,2-ditetradecanoyl-sn-glycerol 3-phosphate | cytosol | 2.3.1.51 | WP_000965712.1 or BD85_RS07450 | -
Lysophospholipase L1 (2-acylglycerophosphotidate, n-C14:0) | 1-tetradecanoyl-sn-glycerol 3-phosphate + H2O => Glycerol 3-phosphate + H+ + tetradecanoate (n-C14:0) | cytosol | 3.1.1.5 | BD85_RS03195 or WP_000487652.1 | -
glycerol-3-phosphate acyltransferase (C14:1) | Glycerol 3-phosphate + cis-tetradec-7-enoyl-[acyl-carrier protein] (n-C14:1) => 1-tetradec-7-enoyl-sn-glycerol 3-phosphate + acyl carrier protein | cytosol | 2.3.1.15 | (WP_001272796.1 or BD85_RS02120) or (BD85_RS07265 and BD85_RS18480) | -
1-tetradec-7-enoyl-sn-glycerol 3-phosphate O-acyltransferase (n-C14:1) | 1-tetradec-7-enoyl-sn-glycerol 3-phosphate + cis-tetradec-7-enoyl-[acyl-carrier protein] (n-C14:1) => acyl carrier protein + 1,2-ditetradec-7-enoyl-sn-glycerol 3-phosphate | cytosol | 2.3.1.51 | BD85_RS07450 or WP_000965712.1 | -
CDP-diacylglycerol synthetase (n-C14:1) | CTP + H+ + 1,2-ditetradec-7-enoyl-sn-glycerol 3-phosphate => CDP-1,2-ditetradec-7-enoylglycerol + Diphosphate | cytosol | 2.7.7.41 | WP_000890958.1 or BD85_RS24095 or BD85_RS16335 or WP_000922446.1 | -
CDP-Diacylglycerol pyrophostatase (n-C14:1) | CDP-1,2-ditetradec-7-enoylglycerol + H2O => CMP + 2 H+ + 1,2-ditetradec-7-enoyl-sn-glycerol 3-phosphate | cytosol | 3.6.1.26 | BD85_RS02755 or WP_000708998.1 | -
Phosphatidylglycerol synthase (n-C14:1) | CDP-1,2-ditetradec-7-enoylglycerol + Glycerol 3-phosphate => CMP + H+ + Phosphatidylglycerophosphate (ditetradec-7-enoyl, n-C14:1) | cytosol | 2.7.8.5 | BD85_RS13660 or WP_001160187.1 or BD85_RS16340 | -
phosphatidylglycerol phosphate phosphatase (n-C14:1) | H2O + Phosphatidylglycerophosphate (ditetradec-7-enoyl, n-C14:1) => Phosphatidylglycerol (ditetradec-7-enoyl, n-C14:1) + phosphate | cytosol | 3.1.3.27 | (BD85_RS22735 or WP_000154043.1) or (WP_001256538.1 or BD85_RS16770) | -
Phosphatidylserine syntase (n-C14:1) | CDP-1,2-ditetradec-7-enoylglycerol + L-serine => CMP + H+ + phosphatidylserine (ditetradec-7-enoyl, n-C14:1) | cytosol | 2.7.8.8 | BD85_RS09460 | -
Phosphatidylserine decarboxylase (n-C14:1) | H+ + phosphatidylserine (ditetradec-7-enoyl, n-C14:1) => CO2 + phosphatidylethanolamine (ditetradec-7-enoyl, n-C14:1) | cytosol | 4.1.1.65 | BD85_RS01455 | -
Lysophospholipase L1 (2-acylglycerophosphotidate, n-C14:1) | 1-tetradec-7-enoyl-sn-glycerol 3-phosphate + H2O => Glycerol 3-phosphate + H+ + tetradecenoate (n-C14:1) | cytosol | 3.1.1.5 | BD85_RS03195 or WP_000487652.1 | -
glycerol-3-phosphate acyltransferase (C16:0) | Glycerol 3-phosphate + Palmitoyl-ACP (n-C16:0ACP) => 1-hexadecanoyl-sn-glycerol 3-phosphate + acyl carrier protein | cytosol | 2.3.1.15 | (BD85_RS02120 or WP_001272796.1) or (BD85_RS18480 and BD85_RS07265) | -
palmitoyl-1-acylglycerol-3-phosphate O-acyltransferase | 1-hexadecanoyl-sn-glycerol 3-phosphate + Palmitoyl-CoA (n-C16:0CoA) => CoA + 1,2-dihexadecanoyl-sn-glycerol 3-phosphate | cytosol | 2.3.1.51 | BD85_RS07450 or WP_000965712.1 | -
CDP-diacylglycerol synthetase (n-C16:0) | CTP + H+ + 1,2-dihexadecanoyl-sn-glycerol 3-phosphate => CDP-1,2-dihexadecanoylglycerol + Diphosphate | cytosol | 2.7.7.41 | WP_000922446.1 or BD85_RS16335 or BD85_RS24095 or WP_000890958.1 | -
CDP-Diacylglycerol pyrophostatase (n-C16:0) | CDP-1,2-dihexadecanoylglycerol + H2O => CMP + 2 H+ + 1,2-dihexadecanoyl-sn-glycerol 3-phosphate | cytosol | 3.6.1.26 | BD85_RS02755 or WP_000708998.1 | -
Phosphatidylglycerol synthase (n-C16:0) | CDP-1,2-dihexadecanoylglycerol + Glycerol 3-phosphate => CMP + H+ + Phosphatidylglycerophosphate (dihexadecanoyl, n-C16:0) | cytosol | 2.7.8.5 | WP_001160187.1 or BD85_RS16340 or BD85_RS13660 | -
phosphatidylglycerol phosphate phosphatase (n-C16:0) | H2O + Phosphatidylglycerophosphate (dihexadecanoyl, n-C16:0) => Phosphatidylglycerol (dihexadecanoyl, n-C16:0) + phosphate | cytosol | 3.1.3.27 | (BD85_RS22735 or WP_000154043.1) or (WP_001256538.1 or BD85_RS16770) | -
Phosphatidylserine syntase (n-C16:0) | CDP-1,2-dihexadecanoylglycerol + L-serine => CMP + H+ + phosphatidylserine (dihexadecanoyl, n-C16:0) | cytosol | 2.7.8.8 | BD85_RS09460 | -
Phosphatidylserine decarboxylase (n-C16:0) | H+ + phosphatidylserine (dihexadecanoyl, n-C16:0) => CO2 + phosphatidylethanolamine (dihexadecanoyl, n-C16:0) | cytosol | 4.1.1.65 | BD85_RS01455 | -
1-hexadecanoyl-sn-glycerol 3-phosphate O-acyltransferase (n-C16:0) | 1-hexadecanoyl-sn-glycerol 3-phosphate + Palmitoyl-ACP (n-C16:0ACP) => acyl carrier protein + 1,2-dihexadecanoyl-sn-glycerol 3-phosphate | cytosol | 2.3.1.51 | WP_000965712.1 or BD85_RS07450 | -
Lysophospholipase L1 (2-acylglycerophosphotidate, n-C16:0) | 1-hexadecanoyl-sn-glycerol 3-phosphate + H2O => Glycerol 3-phosphate + H+ + Hexadecanoate (n-C16:0) | cytosol | 3.1.1.5 | BD85_RS03195 or WP_000487652.1 | -
glycerol-3-phosphate acyltransferase (C16:1) | Glycerol 3-phosphate + cis-hexadec-9-enoyl-[acyl-carrier protein] (n-C16:1) => 1-hexadec-9-enoyl-sn-glycerol 3-phosphate + acyl carrier protein | cytosol | 2.3.1.15 | (WP_001272796.1 or BD85_RS02120) or (BD85_RS07265 and BD85_RS18480) | -
1-hexadec-7-enoyl-sn-glycerol 3-phosphate O-acyltransferase (n-C16:1) | 1-hexadec-9-enoyl-sn-glycerol 3-phosphate + cis-hexadec-9-enoyl-[acyl-carrier protein] (n-C16:1) => acyl carrier protein + 1,2-dihexadec-9-enoyl-sn-glycerol 3-phosphate | cytosol | 2.3.1.51 | BD85_RS07450 or WP_000965712.1 | -
CDP-diacylglycerol synthetase (n-C16:1) | CTP + H+ + 1,2-dihexadec-9-enoyl-sn-glycerol 3-phosphate => CDP-1,2-dihexadec-9-enoylglycerol + Diphosphate | cytosol | 2.7.7.41 | BD85_RS16335 or WP_000922446.1 or WP_000890958.1 or BD85_RS24095 | -
CDP-Diacylglycerol pyrophostatase (n-C16:1) | CDP-1,2-dihexadec-9-enoylglycerol + H2O => CMP + 2 H+ + 1,2-dihexadec-9-enoyl-sn-glycerol 3-phosphate | cytosol | 3.6.1.26 | WP_000708998.1 or BD85_RS02755 | -
Phosphatidylglycerol synthase (n-C16:1) | CDP-1,2-dihexadec-9-enoylglycerol + Glycerol 3-phosphate => CMP + H+ + Phosphatidylglycerophosphate (dihexadec-9-enoyl, n-C16:1) | cytosol | 2.7.8.5 | BD85_RS16340 or WP_001160187.1 or BD85_RS13660 | -
phosphatidylglycerol phosphate phosphatase (n-C16:1) | H2O + Phosphatidylglycerophosphate (dihexadec-9-enoyl, n-C16:1) => Phosphatidylglycerol (dihexadec-9-enoyl, n-C16:1) + phosphate | cytosol | 3.1.3.27 | (WP_000154043.1 or BD85_RS22735) or (BD85_RS16770 or WP_001256538.1) | -
Phosphatidylserine syntase (n-C16:1) | CDP-1,2-dihexadec-9-enoylglycerol + L-serine => CMP + H+ + phosphatidylserine (dihexadec-9-enoyl, n-C16:1) | cytosol | 2.7.8.8 | BD85_RS09460 | -
Phosphatidylserine decarboxylase (n-C16:1) | H+ + phosphatidylserine (dihexadec-9-enoyl, n-C16:1) => CO2 + phosphatidylethanolamine (dihexadec-9enoyl, n-C16:1) | cytosol | 4.1.1.65 | BD85_RS01455 | -
Lysophospholipase L1 (2-acylglycerophosphotidate, n-C16:1) | 1-hexadec-9-enoyl-sn-glycerol 3-phosphate + H2O => Glycerol 3-phosphate + H+ + Hexadecenoate (n-C16:1) | cytosol | 3.1.1.5 | BD85_RS03195 or WP_000487652.1 | -
glycerol-3-phosphate acyltransferase (C18:0) | Glycerol 3-phosphate + Octadecanoyl-ACP (n-C18:0ACP) => 1-octadecanoyl-sn-glycerol 3-phosphate + acyl carrier protein | cytosol | 2.3.1.15 | (BD85_RS02120 or WP_001272796.1) or (BD85_RS07265 and BD85_RS18480) | -
stearoyl-1-acylglycerol-3-phosphate O-acyltransferase | 1-octadecanoyl-sn-glycerol 3-phosphate + Stearoyl-CoA (n-C18:0CoA) => CoA + 1,2-dioctadecanoyl-sn-glycerol 3-phosphate | cytosol | 2.3.1.51 | BD85_RS07450 or WP_000965712.1 | -
CDP-diacylglycerol synthetase (n-C18:0) | CTP + H+ + 1,2-dioctadecanoyl-sn-glycerol 3-phosphate => CDP-1,2-dioctadecanoylglycerol + Diphosphate | cytosol | 2.7.7.41 | WP_000890958.1 or BD85_RS24095 or BD85_RS16335 or WP_000922446.1 | -
CDP-Diacylglycerol pyrophostatase (n-C18:0) | CDP-1,2-dioctadecanoylglycerol + H2O => CMP + 2 H+ + 1,2-dioctadecanoyl-sn-glycerol 3-phosphate | cytosol | 3.6.1.26 | BD85_RS02755 or WP_000708998.1 | -
Phosphatidylglycerol synthase (n-C18:0) | CDP-1,2-dioctadecanoylglycerol + Glycerol 3-phosphate => CMP + H+ + Phosphatidylglycerophosphate (dioctadecanoyl, n-C18:0) | cytosol | 2.7.8.5 | BD85_RS16340 or WP_001160187.1 or BD85_RS13660 | -
phosphatidylglycerol phosphate phosphatase (n-C18:0) | H2O + Phosphatidylglycerophosphate (dioctadecanoyl, n-C18:0) => Phosphatidylglycerol (dioctadecanoyl, n-C18:0) + phosphate | cytosol | 3.1.3.27 | (WP_000154043.1 or BD85_RS22735) or (BD85_RS16770 or WP_001256538.1) | -
Phosphatidylserine syntase (n-C18:0) | CDP-1,2-dioctadecanoylglycerol + L-serine => CMP + H+ + phosphatidylserine (dioctadecanoyl, n-C18:0) | cytosol | 2.7.8.8 | BD85_RS09460 | -
Phosphatidylserine decarboxylase (n-C18:0) | H+ + phosphatidylserine (dioctadecanoyl, n-C18:0) => CO2 + phosphatidylethanolamine (dioctadecanoyl, n-C18:0) | cytosol | 4.1.1.65 | BD85_RS01455 | -
1-octadecanoyl-sn-glycerol 3-phosphate O-acyltransferase (n-C18:0) | 1-octadecanoyl-sn-glycerol 3-phosphate + Octadecanoyl-ACP (n-C18:0ACP) => acyl carrier protein + 1,2-dioctadecanoyl-sn-glycerol 3-phosphate | cytosol | 2.3.1.51 | WP_000965712.1 or BD85_RS07450 | -
Lysophospholipase L1 (2-acylglycerophosphotidate, n-C18:0) | 1-octadecanoyl-sn-glycerol 3-phosphate + H2O => Glycerol 3-phosphate + H+ + octadecanoate (n-C18:0) | cytosol | 3.1.1.5 | BD85_RS03195 or WP_000487652.1 | -
glycerol-3-phosphate acyltransferase (C18:1) | Glycerol 3-phosphate + cis-octadec-11-enoyl-[acyl-carrier protein] (n-C18:1) => 1-octadec-11-enoyl-sn-glycerol 3-phosphate + acyl carrier protein | cytosol | 2.3.1.15 | (BD85_RS02120 or WP_001272796.1) or (BD85_RS07265 and BD85_RS18480) | -
1-octadec-7-enoyl-sn-glycerol 3-phosphate O-acyltransferase (n-C18:1) | 1-octadec-11-enoyl-sn-glycerol 3-phosphate + cis-octadec-11-enoyl-[acyl-carrier protein] (n-C18:1) => acyl carrier protein + 1,2-dioctadec-11-enoyl-sn-glycerol 3-phosphate | cytosol | 2.3.1.51 | WP_000965712.1 or BD85_RS07450 | -
CDP-diacylglycerol synthetase (n-C18:1) | CTP + H+ + 1,2-dioctadec-11-enoyl-sn-glycerol 3-phosphate => CDP-1,2-dioctadec-11-enoylglycerol + Diphosphate | cytosol | 2.7.7.41 | WP_000922446.1 or BD85_RS16335 or BD85_RS24095 or WP_000890958.1 | -
CDP-Diacylglycerol pyrophostatase (n-C18:1) | CDP-1,2-dioctadec-11-enoylglycerol + H2O => CMP + 2 H+ + 1,2-dioctadec-11-enoyl-sn-glycerol 3-phosphate | cytosol | 3.6.1.26 | BD85_RS02755 or WP_000708998.1 | -
Phosphatidylglycerol synthase (n-C18:1) | CDP-1,2-dioctadec-11-enoylglycerol + Glycerol 3-phosphate => CMP + H+ + Phosphatidylglycerophosphate (dioctadec-11-enoyl, n-C18:1) | cytosol | 2.7.8.5 | WP_001160187.1 or BD85_RS16340 or BD85_RS13660 | -
phosphatidylglycerol phosphate phosphatase (n-C18:1) | H2O + Phosphatidylglycerophosphate (dioctadec-11-enoyl, n-C18:1) => Phosphatidylglycerol (dioctadec-11-enoyl, n-C18:1) + phosphate | cytosol | 3.1.3.27 | (WP_000154043.1 or BD85_RS22735) or (WP_001256538.1 or BD85_RS16770) | -
Phosphatidylserine syntase (n-C18:1) | CDP-1,2-dioctadec-11-enoylglycerol + L-serine => CMP + H+ + phosphatidylserine (dioctadec-11-enoyl, n-C18:1) | cytosol | 2.7.8.8 | BD85_RS09460 | -
Phosphatidylserine decarboxylase (n-C18:1) | H+ + phosphatidylserine (dioctadec-11-enoyl, n-C18:1) => CO2 + phosphatidylethanolamine (dioctadec-11-enoyl, n-C18:1) | cytosol | 4.1.1.65 | BD85_RS01455 | -
Lysophospholipase L1 (2-acylglycerophosphotidate, n-C18:1) | 1-octadec-11-enoyl-sn-glycerol 3-phosphate + H2O => Glycerol 3-phosphate + H+ + octadecenoate (n-C18:1) | cytosol | 3.1.1.5 | WP_000487652.1 or BD85_RS03195 | -
anteisopentadecanoyl-glycerol-3-phosphate O-acyltransferase | fa4coa,Anteiso-C15:0 CoA Anteisopentadecanoyl-CoA + Glycerol 3-phosphate + H+ => 1-anteisopentadecanoyl-sn-glycerol 3-phosphate (12-methyl-tetradecanoyl, anteiso-C15) + CoA | cytosol | 2.3.1.15 | (WP_001272796.1 or BD85_RS02120) or (BD85_RS07265 and BD85_RS18480) | -
anteisopentadecanoyl-1-acylglycerol-3-phosphate O-acyltransferase | 1-anteisopentadecanoyl-sn-glycerol 3-phosphate (12-methyl-tetradecanoyl, anteiso-C15) + fa4coa,Anteiso-C15:0 CoA Anteisopentadecanoyl-CoA => CoA + H+ + 1,2-dianteisopentadecanoyl-sn-glycerol 3-phosphate (12-methyl-tetradecanoyl, anteiso-C15) | cytosol | 2.3.1.51 | WP_000965712.1 or BD85_RS07450 | -
anteisopentadecanoyl-phosphatidate cytidylyltransferase | CTP + H+ + 1,2-dianteisopentadecanoyl-sn-glycerol 3-phosphate (12-methyl-tetradecanoyl, anteiso-C15) => CDP-1,2-dianteisopentadecanoylglycerol (12-methyl-tetradecanoyl, anteiso-C15) + Diphosphate | cytosol | 2.7.7.41 | WP_000922446.1 or BD85_RS16335 or BD85_RS24095 or WP_000890958.1 | -
anteisopentadecanoyl-CDPdiacylglycerolsn-glycerol-3-phosphate 3-phosphatidyltransferase | CDP-1,2-dianteisopentadecanoylglycerol (12-methyl-tetradecanoyl, anteiso-C15) + Glycerol 3-phosphate => CMP + H+ + Phosphatidylglycerophosphate (12-methyl-tetradecanoyl, anteiso-C15) | cytosol | 2.7.8.5 | BD85_RS13660 or WP_001160187.1 or BD85_RS16340 | -
anteisopentadecanoyl-Phosphatidylglycerophosphate phosphohydrolase | H2O + Phosphatidylglycerophosphate (12-methyl-tetradecanoyl, anteiso-C15) => Phosphatidylglycerol (12-methyl-tetradecanoyl, anteiso-C15) + phosphate | cytosol | 3.1.3.27 | (WP_000154043.1 or BD85_RS22735) or (WP_001256538.1 or BD85_RS16770) | -
anteisopentadecanoyl-CDPdiacylglycerol-serine O-phosphatidyltransferase | CDP-1,2-dianteisopentadecanoylglycerol (12-methyl-tetradecanoyl, anteiso-C15) + L-serine => CMP + H+ + Phosphatidylserine (12-methyl-tetradecanoyl, anteiso-C15) | cytosol | 2.7.8.8 | BD85_RS09460 | -
anteisopentadecanoyl-phosphatidylserine decarboxylase | H+ + Phosphatidylserine (12-methyl-tetradecanoyl, anteiso-C15) => CO2 + Phosphatidylethanolamine (12-methyl-tetradecanoyl, anteiso-C15) | cytosol | 4.1.1.65 | BD85_RS01455 | -
anteisoheptadecanoyl-glycerol-3-phosphate O-acyltransferase | fa12coa,Anteiso-C17:0 CoA Anteisoheptadecanoyl-CoA + Glycerol 3-phosphate => 1-anteisoheptadecanoyl-sn-glycerol 3-phosphate (14-methyl-hexadecanoyl, anteiso-C17) + CoA | cytosol | 2.3.1.15 | (WP_001272796.1 or BD85_RS02120) or (BD85_RS18480 and BD85_RS07265) | -
anteisoheptadecanoyl-1-acylglycerol-3-phosphate O-acyltransferase | 1-anteisoheptadecanoyl-sn-glycerol 3-phosphate (14-methyl-hexadecanoyl, anteiso-C17) + fa12coa,Anteiso-C17:0 CoA Anteisoheptadecanoyl-CoA => CoA + 1,2-dianteisoheptadecanoyl-sn-glycerol 3-phosphate (14-methyl-hexadecanoyl, anteiso-C17) | cytosol | 2.3.1.51 | WP_000965712.1 or BD85_RS07450 | -
anteisoheptadecanoyl-phosphatidate cytidylyltransferase | CTP + H+ + 1,2-dianteisoheptadecanoyl-sn-glycerol 3-phosphate (14-methyl-hexadecanoyl, anteiso-C17) => CDP-1,2-dianteisoheptadecanoylglycerol (14-methyl-hexadecanoyl, anteiso-C17) + Diphosphate | cytosol | 2.7.7.41 | BD85_RS16335 or WP_000922446.1 or WP_000890958.1 or BD85_RS24095 | -
anteisoheptadecanoyl-CDPdiacylglycerolsn-glycerol-3-phosphate 3-phosphatidyltransferase | CDP-1,2-dianteisoheptadecanoylglycerol (14-methyl-hexadecanoyl, anteiso-C17) + Glycerol 3-phosphate => CMP + H+ + Phosphatidylglycerophosphate (14-methyl-hexadecanoyl, anteiso-C17) | cytosol | 2.7.8.5 | BD85_RS13660 or BD85_RS16340 or WP_001160187.1 | -
anteisoheptadecanoyl-Phosphatidylglycerophosphate phosphohydrolase | H2O + Phosphatidylglycerophosphate (14-methyl-hexadecanoyl, anteiso-C17) => Phosphatidylglycerol (14-methyl-hexadecanoyl, anteiso-C17) + phosphate | cytosol | 3.1.3.27 | (BD85_RS22735 or WP_000154043.1) or (WP_001256538.1 or BD85_RS16770) | -
anteisoheptadecanoyl-CDPdiacylglycerol-serine O-phosphatidyltransferase | CDP-1,2-dianteisoheptadecanoylglycerol (14-methyl-hexadecanoyl, anteiso-C17) + L-serine => CMP + H+ + Phosphatidylserine (14-methyl-hexadecanoyl, anteiso-C17) | cytosol | 2.7.8.8 | BD85_RS09460 | -

Subsystem: Glycerophospholipid metabolism